One subsystem of blankName (saracardoso/Metabolic_Models), a genome-scale metabolic model of Homo sapiens: 29 reactions and 29 genes.

reaction | equation | compartment | EC | gene rule | PMID
MAR04351 | ribose-5-phosphate <=> ribulose-5-phosphate | endoplasmic reticulum | 5.3.1.6 | RPIA | 14690456, 14988808, 15234337, 2843500
MAR04354 | ribose-1-phosphate <=> ribose-5-phosphate | cytosol | 5.4.2.2, 5.4.2.7 | PGM1 or PGM2 | 14953458, 3023765, 5769188, 8050998
MAR04052 | ATP + ribose-5-phosphate => AMP + H+ + PRPP | cytosol | 2.7.6.1 | PRPS2 or PRPS1 or PRPS1L1 | 11101685, 7572345
MAR04350 | ADP + H+ + ribose-5-phosphate <=> ATP + ribose | cytosol | 2.7.1.15 | BABAM2 or RBKS | 13295274, 17618002
MAR04841 | H+ + NADH + ribose <=> NAD+ + ribitol | cytosol | 1.2.1.5 | ALDH3B1 or ALDH3A1 or ALDH3B2 or ALDH1A3 | 15234337
MAR04352 | ribose-5-phosphate <=> ribulose-5-phosphate | cytosol | 5.3.1.6 | RPIA | 14690456, 14988808, 15234337, 2843500
Ribulose 5-Phosphate 3-Epimerase | 2 ribulose-5-phosphate <=> 2 D-xylulose-5-phosphate | cytosol | 5.1.3.1 | RPE | 4382012, 13575411
MAR04404 | D-xylulose-5-phosphate + erythrose-4-phosphate <=> fructose-6-phosphate + GAP | cytosol | 2.2.1.1 | TKTL1 or TKTL2 or TKT | 234468, 2495942, 2843500, 3089282, 5141430, 7115375, 7154948, 9924800
MAR04565 | GAP + sedoheptulose-7-phosphate <=> erythrose-4-phosphate + fructose-6-phosphate | cytosol | 2.2.1.2 | TALDO1 | 8549825
MAR04501 | D-xylulose-5-phosphate + ribose-5-phosphate <=> GAP + sedoheptulose-7-phosphate | cytosol | 2.2.1.1 | TKTL1 or TKTL2 or TKT | 13385248, 2495942
MAR04567 | ADP + H+ + sedoheptulose-1,7-bisphosphate <=> ATP + sedoheptulose-7-phosphate | cytosol | 2.7.1.11 | PFKP or PFKL or PFKM | 4084320, 4272358
MAR04568 | H+ + sedoheptulose-1,7-bisphosphate + UDP <=> sedoheptulose-7-phosphate + UTP | cytosol | 2.7.1.11 | PFKP or PFKL or PFKM | 11945275
MAR04477 | D-xylulose-5-phosphate => ribulose-5-phosphate | cytosol | 5.1.3.1 | RPE or RPEL1 | 15234337, 234468, 2843500 Closed in the default model.
MAR04710 | 2-deoxy-D-ribose-1-phosphate <=> 2-deoxy-D-ribose-5-phosphate | cytosol | 5.4.2.7 | PGM2 or ST20 | 3023765
MAR04398 | 2-deoxy-D-ribose-5-phosphate => acetaldehyde + GAP | cytosol | 4.1.2.4 | DERA | 4989681, 9226884 Closed in the default model.
MAR08074 | ATP + deoxyribose => 2-deoxy-D-ribose-5-phosphate + ADP + H+ | cytosol | 2.7.1.15 | BABAM2 or RBKS | -
L-Arabinitol 4-Dehydrogenase | NAD+ + D-Arabitol <=> H+ + L-xylulose + NADH | cytosol | 3.1.1.4 | - | 16435225
Hydrolysis of Glycylphenylalanine | H2O + Glycyl-Phenylalanine => glycine + phenylalanine | cytosol | - | - | - Closed in the default model.
MAR04304 | glucose-6-phosphate + NADP+ => glucono-1,5-lactone-6-phosphate + H+ + NADPH | endoplasmic reticulum | 1.1.1.49 | G6PD | 15774558, 16756494, 2753047, 4169027
MAR04623 | glucono-1,5-lactone-6-phosphate + H2O => 6-phospho-D-gluconate + H+ | endoplasmic reticulum | 3.1.1.31 | H6PD or PGLS | 3858849, 3932573, 6852020, 971315
MAR04473 | 6-phospho-D-gluconate + NADP+ => CO2 + NADPH + ribulose-5-phosphate | endoplasmic reticulum | 1.1.1.44 | PGD | 12398160, 1504088, 15558954, 16756494, 2753047, 3943305, 6212636, 7194116, 7225115, 7623792 Closed in the default model.
MAR08653 | glucono-1,5-lactone-6-phosphate + H+ + NADH <=> glucose-6-phosphate + NAD+ | endoplasmic reticulum | 3.1.1.31 | H6PD or PGLS | -
MAR04306 | glucono-1,5-lactone-6-phosphate + H+ + NADPH <=> glucose-6-phosphate + NADP+ | cytosol | 1.1.1.49 | G6PD | 15774558, 16756494, 2753047, 4169027
Glucose 6-Phosphate Dehydrogenase | 3 glucose-6-phosphate + 3 NADP+ => 3 glucono-1,5-lactone-6-phosphate + 3 H+ + 3 NADPH | cytosol | - | G6PD | 4382012, 13575411
MAR04625 | glucono-1,5-lactone-6-phosphate + H2O => 6-phospho-D-gluconate + H+ | cytosol | 3.1.1.31 | H6PD or PGLS | 3858849, 3932573, 6852020, 971315
MAR04474 | 6-phospho-D-gluconate + NADP+ => CO2 + NADPH + ribulose-5-phosphate | cytosol | 1.1.1.44 | PGD | 12398160, 1504088, 15558954, 16756494, 2753047, 3943305, 6212636, 7194116, 7225115, 7623792 Closed in the default model.
MAR04476 | 6-phospho-D-gluconate + ADP + H+ <=> ATP + D-gluconic acid | cytosol | 2.3.1.57 | SAT1 or SAT2 | 10978316
Phosphogluconate Dehydrogenase | 3 6-phospho-D-gluconate + 3 NADP+ => 3 CO2 + 3 NADPH + 3 ribulose-5-phosphate | cytosol | 1.1.1.44 | PGD | 4382012, 13575411 Closed in the default model.
6-Phosphogluconolactonase | 3 glucono-1,5-lactone-6-phosphate + 3 H2O => 3 6-phospho-D-gluconate + 3 H+ | cytosol | 3.1.1.31 | PGLS | 4382012, 13575411

Genes: PRPS2, PRPS1, PRPS1L1, G6PD, BABAM2, RBKS, RPIA, PGM1, PGM2, DERA, TKTL1, TKTL2, TKT, PGD, SAT1, SAT2, RPE, RPEL1, TALDO1, PFKP, PFKL, PFKM, H6PD, PGLS, ST20, ALDH3B1, ALDH3A1, ALDH3B2, ALDH1A3

Subsystem: Pentose phosphate pathway